Shigella_0 (cgj-tang/MAMBO_MCMC_run): Pentose and glucuronate interconversions
Organism: Shigella flexneri 2002017
19 reactions and 26 genes.
The model file names no subsystems; reactions are grouped by the subsystem or pathway that their identifiers have in BiGG, VMH, KEGG or MetaCyc, so a group may be only a fragment of its pathway.

reaction | equation | compartment | EC | gene rule | PMID
ATP:D-ribulose 5-phosphotransferase | ATP + D-Ribulose <-> ADP + H+ + D-Ribulose5-phosphate | cytosol_0 | 2.7.1.16, 2.7.1.47 | (fig|591020.3.peg.68) or (fig|591020.3.peg.2591) | -
L Arabinose aldose ketose isomerase | L-Arabinose <-> L-Ribulose | cytosol_0 | 5.3.1.4 | (fig|591020.3.peg.67) or ((fig|591020.3.peg.2539) or (fig|591020.3.peg.1977)) | -
ATP:L-ribulose 5-phosphotransferase | ATP + L-Ribulose <-> ADP + H+ + L-ribulose-5-phosphate | cytosol_0 | 2.7.1.16 | fig|591020.3.peg.68 | -
L-ribulose-5-phosphate 4-epimerase | L-ribulose-5-phosphate <-> D-Xylulose5-phosphate | cytosol_0 | 5.1.3.4 | fig|591020.3.peg.66 | -
ATP:D-xylulose 5-phosphotransferase | ATP + D-Lyxulose <-> ADP + H+ + D-Xylulose5-phosphate | cytosol_0 | 2.7.1.17 | fig|591020.3.peg.4222 | -
L-ribulose-5-phosphate 3-epimerase | L-ribulose-5-phosphate <-> L-Xylulose 5-phosphate | cytosol_0 | 5.-.-.-, 5.1.3.1, 5.1.3.22 | fig|591020.3.peg.641 | -
D xylose aldose ketose isomerase | Xylose <-> D-Lyxulose | cytosol_0 | 5.3.1.5 | ((fig|591020.3.peg.4223) or (fig|591020.3.peg.4224)) or (fig|591020.3.peg.4898) | -
UTP:alpha-D-glucose-1-phosphate uridylyltransferase | UTP + Glucose-1-phosphate <-> PPi + UDP-glucose | cytosol_0 | 2.7.7.9 | (fig|591020.3.peg.1509) or (fig|591020.3.peg.2532) | -
UDP glucose NAD 6 oxidoreductase | H2O + 2 NAD + UDP-glucose <-> 2 NADH + 3 H+ + UDPglucuronate | cytosol_0 | 1.1.1.22 | (fig|591020.3.peg.2521) or (fig|591020.3.peg.2522) | -
3-dehydro-L-gulonate-6-phosphate carboxy-lyase | H+ + 3-keto-L-gulonate-6-phosphate -> CO2 + L-Xylulose 5-phosphate | cytosol_0 | 4.1.1.85 | fig|591020.3.peg.5098 | -
3-Dehydro-L-gulonate:NADP+ 2-oxidoreductase | NADP + 3-Dehydro-L-gulonate <-> NADPH + H+ + 2,3-Dioxo-L-gulonate | cytosol_0 | 1.1.1.130 | (fig|591020.3.peg.4237) or (fig|591020.3.peg.4237) | -
3-Dehydro-L-gulonate:NAD+ 2-oxidoreductase | NAD + 3-Dehydro-L-gulonate <-> NADH + H+ + 2,3-Dioxo-L-gulonate | cytosol_0 | 1.1.1.130 | (fig|591020.3.peg.4237) or (fig|591020.3.peg.4237) | -
D Galacturonate aldose ketose isomerase | D-Galacturonate <-> D-Tagaturonate | cytosol_0 | 5.3.1.12 | fig|591020.3.peg.3701 | -
D-Altronate:NAD+ 3-oxidoreductase | NAD + D-Altronate <-> NADH + H+ + D-Tagaturonate | cytosol_0 | 1.1.1.58 | fig|591020.3.peg.1906 | -
ATP L xylulose 1 phosphotransferase | ATP + L-Lyxulose <-> ADP + H+ + L-Xylulose 1-phosphate | cytosol_0 | 2.7.1.5 | fig|591020.3.peg.4651 | -
D-Mannonate:NAD+ 5-oxidoreductase | NAD + D-Mannonate <-> NADH + H+ + D-Fructuronate | cytosol_0 | 1.1.1.57 | (fig|591020.3.peg.4919) or (fig|591020.3.peg.1883) | -
D glucuronate aldose ketose isomerase | Glucuronate <-> D-Fructuronate | cytosol_0 | 5.3.1.12 | fig|591020.3.peg.3701 | -
D-mannonate hydro-lyase | D-Mannonate -> H2O + 2-keto-3-deoxygluconate | cytosol_0 | 4.2.1.8 | (fig|591020.3.peg.1930) or (fig|591020.3.peg.4722) or (fig|591020.3.peg.4920) | -
2-Dehydro-3-deoxy-D-gluconate:NAD+ 5-oxidoreductase | NAD + 2-keto-3-deoxygluconate <-> NADH + H+ + 2,5-Diketo-3-deoxy-D-gluconate | cytosol_0 | 1.1.1.125, 1.1.1.127 | fig|591020.3.peg.3384 | -

Genes: fig|591020.3.peg.2521, fig|591020.3.peg.2522, fig|591020.3.peg.4222, fig|591020.3.peg.66, fig|591020.3.peg.68, fig|591020.3.peg.2591, fig|591020.3.peg.67, fig|591020.3.peg.2539, fig|591020.3.peg.1977, fig|591020.3.peg.4223, fig|591020.3.peg.4224, fig|591020.3.peg.4898, fig|591020.3.peg.1509, fig|591020.3.peg.2532, fig|591020.3.peg.5098, fig|591020.3.peg.4237, fig|591020.3.peg.3384, fig|591020.3.peg.3701, fig|591020.3.peg.1906, fig|591020.3.peg.4651, fig|591020.3.peg.641, fig|591020.3.peg.4919, fig|591020.3.peg.1883, fig|591020.3.peg.1930, fig|591020.3.peg.4722, fig|591020.3.peg.4920